Path2Models BMID000000141851: Starch and sucrose metabolism
Organism: Opitutus terrae (strain DSM 11246 / PB90-1)
29 reactions and 44 genes.
The model assigns no subsystems; reactions are grouped by the KEGG pathway of their KEGG reaction, so a group may be only a fragment of its pathway. Arrows are two-way because the pipeline did not curate directions.

reaction | equation | compartment | EC | gene rule | PMID
alpha-D-Glucose 6-phosphate ketol-isomerase | beta-D-fructofuranose 6-phosphate(2-) <-> alpha-D-glucose 6-phosphate(2-) | intracellular | 5.3.1.9 | Oter_3018 or MetaCyc_GHBR_3076_MONOMER | -
alpha-D-Glucose 1-phosphate 1,6-phosphomutase | alpha-D-glucose 6-phosphate(2-) <-> alpha-D-glucose 1-phosphate(2-) | intracellular | 5.4.2.10, 5.4.2.2, 5.4.2.5, 5.4.2.6, 5.4.2.8 | Oter_3746 or MetaCyc_GHBR_3811_MONOMER | -
UTP:alpha-D-glucose-1-phosphate uridylyltransferase | H(+) + diphosphate(3-) + UDP-D-glucose(2-) <-> H(+) + UTP (3-) + alpha-D-glucose 1-phosphate(2-) | intracellular | 2.7.7.9 | Oter_1565 | -
ATP:alpha-D-glucose-1-phosphate adenylyltransferase | H(+) + ATP + alpha-D-glucose 1-phosphate(2-) <-> diphosphate(3-) + ADP-D-glucose | intracellular | 2.7.7.27 | Oter_3366 | -
ADP-glucose:1,4-alpha-D-glucan 4-alpha-D-glucosyltransferase | linear maltodextrin + ADP <-> ADP-D-glucose + linear maltodextrin | intracellular | 2.4.1.21 | Oter_2664 | -
1,4-alpha-D-Glucan:1,4-alpha-D-glucan 6-alpha-D-(1,4-alpha-D-glucano)-transferase | linear maltodextrin <-> starch | intracellular | 2.4.1.18 | Oter_0342 or Oter_3844 | -
1,4-alpha-D-Glucan glucanohydrolase | starch <-> starch + H2O | intracellular | 3.2.1.1 | Oter_1106 | -
1,4-alpha-D-Glucan:orthophosphate alpha-D-glucosyltransferase | linear maltodextrin + alpha-D-glucose 1-phosphate(2-) <-> starch + phosphate | intracellular | 2.4.1.1 | Oter_4043 or Oter_4427 | -
R09995 | alpha,alpha-trehalose <-> starch | intracellular | - | Oter_2010 or Oter_2011 or Oter_2012 or Oter_3664 | -
1,4-alpha-D-Glucan:1,4-alpha-D-glucan 4-alpha-D-glycosyltransferase | maltose <-> D-glucopyranose + linear maltodextrin | intracellular | 2.4.1.25 | Oter_0865 or Oter_3276 or Oter_0169 or Oter_3217 | -
alpha-maltose 1-phosphate:(1->4)-alpha-D-glucan 4-alpha-D-maltosyltransferase | linear maltodextrin + phosphate <-> alpha-maltose 1-phosphate + linear maltodextrin | intracellular | 2.4.99.16 | Oter_1105 | -
ADP-glucose: D-glucose 1-alpha-D-glucosyltransferase | H(+) + alpha,alpha-trehalose + ADP <-> D-glucopyranose + ADP-D-glucose | intracellular | 2.4.1.245 | MetaCyc_GHBR_1135_MONOMER | -
ATP:alpha-D-glucose 6-phosphotransferase | H(+) + alpha-D-glucose 6-phosphate(2-) + ADP <-> ATP + alpha-D-glucose | intracellular | 2.7.1.1, 2.7.1.2 | Oter_2895 or Oter_0069 | -
sucrose alpha-glucohydrolase | sucrose + H2O <-> beta-D-fructofuranose + alpha-D-glucose | intracellular | 3.2.1.20, 3.2.1.21, 3.2.1.22, 3.2.1.26, 3.2.1.48 | Oter_0169 or Oter_3217 | -
D-Glucoside glucohydrolase | H2O + D-glucoside <-> a primary alcohol + alpha-D-glucose | intracellular | 3.2.1.21 | Oter_0270 or Oter_0817 or Oter_1375 or Oter_2190 or Oter_3219 or Oter_3351 | -
beta-D-glucuronoside glucuronosohydrolase | acceptor beta-D-glucuronoside + H2O <-> D-glucopyranuronate + a primary alcohol | intracellular | 3.2.1.31 | Oter_3352 | -
maltose glucohydrolase | maltose + H2O <-> 2 alpha-D-glucose | intracellular | 3.2.1.20 | Oter_0169 or Oter_3217 or Oter_0865 or Oter_3276 | -
alpha-D-Glucose 6-phosphate phosphohydrolase | H2O + alpha-D-glucose 6-phosphate(2-) <-> phosphate + alpha-D-glucose | intracellular | 3.1.3.9 | Oter_0069 or Oter_2895 | -
ATP:D-fructose 6-phosphotransferase | H(+) + ADP + beta-D-fructofuranose 6-phosphate(2-) <-> beta-D-fructofuranose + ATP | intracellular | 2.7.1.1, 2.7.1.4 | Oter_0547 or Oter_3273 | -
UDP-glucose:NAD+ 6-oxidoreductase | H2O + UDP-D-glucose(2-) + 2 NAD(+) <-> 3 H(+) + 2 NADH(2-) + UDP-alpha-D-glucuronate(3-) | intracellular | 1.1.1.22 | Oter_2734 or MetaCyc_GHBR_2788_MONOMER | -
UDP-glucuronate 4-epimerase | UDP-alpha-D-galacturonate <-> UDP-alpha-D-glucuronate(3-) | intracellular | 5.1.3.6 | Oter_0892 | -
Pectin pectylhydrolase | H2O + a pectin <-> methanol + Pectate | intracellular | 3.1.1.11 | Oter_4273 | -
Maltose alpha-D-glucosylmutase | alpha,alpha-trehalose <-> maltose | intracellular | 5.4.99.16, 5.4.99.6 | Oter_1106 | -
beta-D-Glucose 1-phosphate 1,6-phosphomutase | beta-D-glucose 1-phosphate(2-) <-> beta-D-glucose 6-phosphate(2-) | intracellular | 5.4.2.6 | MetaCyc_GHBR_1023_MONOMER | -
sucrose-6F-phosphate phosphohydrolase | sucrose + phosphate <-> sucrose 6(F)-phosphate(2-) + H2O | intracellular | 3.1.3.24 | MetaCyc_GHBR_555_MONOMER | -
1,4-beta-D-Glucan glucohydrolase | H2O + Cellulose <-> beta-D-glucose + Cellulose | intracellular | 3.2.1.21 | Oter_0270 or Oter_0817 or Oter_1375 or Oter_2190 or Oter_3219 or Oter_3351 | -
cellobiose glucohydrolase | H2O + cellobiose <-> 2 beta-D-glucose | intracellular | 3.2.1.21 | Oter_0270 or Oter_0817 or Oter_1375 or Oter_2190 or Oter_3219 or Oter_3351 | -
1,4-(1,3;1,4)-beta-D-Glucan 4-glucanohydrolase | H2O + Cellulose <-> cellobiose + Cellulose | intracellular | 3.2.1.4, 3.2.1.91 | Oter_2744 | -
D-xylose xylohydrolase | H2O + 1,4-beta-D-Xylan <-> D-xylose + 1,4-beta-D-Xylan | intracellular | 3.2.1.37 | Oter_1362 or Oter_3228 or Oter_3545 or Oter_4322 | -

Genes: Oter_3018, MetaCyc_GHBR_3076_MONOMER, Oter_3746, MetaCyc_GHBR_3811_MONOMER, Oter_2895, Oter_0069, Oter_3352, Oter_1565, Oter_2734, MetaCyc_GHBR_2788_MONOMER, Oter_4273, Oter_0547, Oter_3273, Oter_0270, Oter_0817, Oter_1375, Oter_2190, Oter_3219, Oter_3351, Oter_1362, Oter_3228, Oter_3545, Oter_4322, Oter_0169, Oter_3217, Oter_2744, Oter_0892, Oter_3366, Oter_0342, Oter_3844, Oter_1106, Oter_0865, Oter_3276, Oter_4043, Oter_4427, Oter_2664, Oter_1105, Oter_2010, Oter_2011, Oter_2012, Oter_3664, MetaCyc_GHBR_1023_MONOMER, MetaCyc_GHBR_555_MONOMER, MetaCyc_GHBR_1135_MONOMER